1-Acyl-sn-glycero-3-phosphoglycerol (N-C12:0) metabolism (SMP0685690)

Organism: Odoribacter splanchnicus
Category: Metabolite Pathway / Metabolic
Propagated by homology from SMP0653493

Description:
The metabolism of 1-Acyl-sn-glycero-3-phosphoethanolamine compounds represents a tightly coordinated sequence of biosynthetic and degradative processes that connect lipid metabolism with central carbon pathways such as glycolysis. The pathway typically begins with the formation of glycerol 3-phosphate, generated through the NADPH-dependent reduction of dihydroxyacetone phosphate (DHAP) by glycerol-3-phosphate dehydrogenase, linking the lipid pathway to glycolytic intermediates. This glycerol 3-phosphate then serves as a foundational scaffold for phospholipid biosynthesis. In the first acylation step, glycerol-3-phosphate acyltransferase transfers an acyl group from a corresponding acyl-CoA (such as lauroyl-, myristoyl-, or palmitoyl-CoA) to the sn-1 position, producing a lysophosphatidic acid (LysoPA) species. A second acyl chain, typically unsaturated, is added at the sn-2 position by 1-acylglycerol-3-phosphate O-acyltransferase, forming a fully acylated phosphatidic acid (PA). This PA is then activated by CDP-diglyceride synthetase using cytidine triphosphate (CTP) to yield CDP-diacylglycerol (CDP-DG), a key intermediate in the biosynthesis of phospholipids. Through the action of phosphatidylserine synthase, L-serine is incorporated to form phosphatidylserine (PS), which is subsequently decarboxylated by phosphatidylserine decarboxylase to produce phosphatidylethanolamine (PE). This PE can then undergo N-acylation of its ethanolamine headgroup, catalyzed by phospholipase A1, which transfers an additional acyl group (often saturated) from an acyl-CoA to form 1-Acyl-sn-glycero-3-phosphoethanolamine (N-acyl-PE). At this point, the N-acyl-PE molecule may function as a membrane-associated signaling or structural lipid. However, it can also be routed back into central metabolism. Glycerophosphoryl diester phosphodiesterase hydrolyzes the compound to yield 1-acyl-sn-glycerol 3-phosphate, ethanolamine, and a proton. The liberated ethanolamine is further catabolized by ethanolamine ammonia-lyase, which converts it into acetaldehyde and ammonia. Acetaldehyde is then oxidized by acetaldehyde dehydrogenase in the presence of NAD⁺ and Coenzyme A to form acetyl-CoA, a core metabolic intermediate that feeds directly into the TCA cycle or glycolysis via the acetyl-CoA.